AGORA2 Acinetobacter sp WC 323: Pyruvate metabolism
Organism: Acinetobacter sp WC 323
18 reactions and 25 genes.

- Aminoacetaldehyde + Water + Nicotinamide adenine dinucleotide <-> Glycine + 2 proton + Nicotinamide adenine dinucleotide - reduced in the cytosol. aldehyde dehydrogenase (aminoacetaldehyde, nad[c]) (EC 1.2.1.3), encoded by ACINWC323_RS01015 or ACINWC323_RS14565 or ACINWC323_RS11380 or ACINWC323_RS02890 or ACINWC323_RS11685 or ACINWC323_RS02140.
- Acetate + ATP <-> Acetyl phosphate + ADP in the cytosol. acetate kinase (EC 2.7.2.1), encoded by ACINWC323_RS12730.
- Acetyl-CoA + hydrogenphosphate <-> Acetyl phosphate + Coenzyme A in the cytosol. phosphotransacetylase (EC 2.3.1.8), encoded by ACINWC323_RS12725.
- Carbon dioxide + Nicotinamide adenine dinucleotide - reduced + Succinyl-CoA -> 2-Oxoglutarate + Coenzyme A + Nicotinamide adenine dinucleotide in the cytosol. 2-Oxogluterate synthase (EC 1.2.4.2, 1.8.1.4, 2.3.1.61), encoded by ACINWC323_RS12160 or ACINWC323_RS12150 or ACINWC323_RS12155.
- D-Glyceraldehyde + proton + Nicotinamide adenine dinucleotide - reduced <-> Glycerol + Nicotinamide adenine dinucleotide in the cytosol. alcohol dehydrogenase (glycerol) (EC 1.1.1.1), encoded by ACINWC323_RS10165 or ACINWC323_RS12250 or ACINWC323_RS02185 or ACINWC323_RS15495.
- 2 Ferricytochrome c + L-lactate -> 2 Ferrocytochrome C + 2 proton + Pyruvate in the cytosol. L-Lactate dehydrogenase, irreversible, encoded by ACINWC323_RS10495 or ACINWC323_RS12880.
- D-lactate + Nicotinamide adenine dinucleotide <-> proton + Nicotinamide adenine dinucleotide - reduced + Pyruvate in the cytosol. D-Lactate Dehydrogenase (EC 1.1.1.28), encoded by ACINWC323_RS12885.
- proton + Pyruvate -> Acetaldehyde + Carbon dioxide in the cytosol. pyruvate decarboxylase (EC 4.1.1.1), encoded by ACINWC323_RS11370.
- Acetaldehyde + Coenzyme A + Nicotinamide adenine dinucleotide <-> Acetyl-CoA + proton + Nicotinamide adenine dinucleotide - reduced in the cytosol. acetaldehyde dehydrogenase (acetylating) (EC 1.2.1.10), no gene assigned.
- Acetyl-CoA + Carboxybiotin-carboxyl-carrier protein -> Holocarboxylase (biotin covalent bound to Lys residue of apoC) + Malonyl-CoA in the cytosol. Acetyl-CoA:carbon-dioxide ligase (ADP-forming) (EC 6.4.1.2), encoded by ACINWC323_RS09485 and ACINWC323_RS14330.
- L-lactate + Ubiquinone-8 -> Pyruvate + Ubiquinol-8 in the cytosol. L-Lactate dehydrogenase (ubiquinone) (EC 1.1.2.3), encoded by ACINWC323_RS12880 or ACINWC323_RS10495.
- L-lactate + Menaquinone 8 -> Menaquinol 8 + Pyruvate in the cytosol. L-Lactate dehydrogenase (menaquinone) (EC 1.1.2.3), encoded by ACINWC323_RS10495 or ACINWC323_RS12880.
- L-malate + Nicotinamide adenine dinucleotide phosphate -> Carbon dioxide + Nicotinamide adenine dinucleotide phosphate - reduced + Pyruvate in the cytosol. Malic Enzyme (NADP) (EC 1.1.1.40), encoded by ACINWC323_RS04305.
- proton + Oxaloacetate + hydrogenphosphate <-> Carbon dioxide + Water + Phosphoenolpyruvate in the cytosol. phosphoenolpyruvate carboxylase, reversible (EC 4.1.1.31), encoded by ACINWC323_RS15555.
- 2 Ferricytochrome c + D-lactate -> 2 Ferrocytochrome C + 2 proton + Pyruvate in the cytosol. D-Lactate dehydrogenase irreversible (EC 1.1.2.4, 1.1.2.5), encoded by ACINWC323_RS12885.
- Water + (R)-S-lactoylglutathionate(1-) -> Reduced glutathione + proton + D-lactate in the cytosol. Hydroxyacylglutathione Hydrolase (EC 3.1.2.6), encoded by ACINWC323_RS04335.
- Reduced glutathione + methylglyoxal -> (R)-S-lactoylglutathionate(1-) in the cytosol. Lactoylglutathione Lyase (EC 4.4.1.5), encoded by ACINWC323_RS06840.
- D-lactate + Ubiquinone-8 -> Pyruvate + Ubiquinol-8 in the cytosol. D-lactate dehydrogenase (EC 1.1.2.4), encoded by ACINWC323_RS12885.